One subsystem of Pseudomonas_aeruginosa_W60856_SEED_model (liaochen1988/Source_code_for_Pseudomonas_Metabolomics_Paper), a genome-scale metabolic model of Pseudomonas aeruginosa: 4 reactions and 19 genes.
The model file names no subsystems; reactions are grouped by the subsystem or pathway that their identifiers have in BiGG, VMH, KEGG or MetaCyc, so a group may be only a fragment of its pathway.

reaction | equation | compartment | EC | gene rule | PMID
ATP:glycerol 3-phosphotransferase | ATP + Glycerol <=> ADP + H+ + Glycerol-3-phosphate | cytosol_0 | 2.7.1.30 | fig|287.6620.peg.1967 or fig|287.6620.peg.2617 or fig|287.6620.peg.1970 | -
Glycerol:NAD+ oxidoreductase | NAD + Glycerol <=> NADH + H+ + D-Glyceraldehyde | cytosol_0 | 1.1.1.-, 1.1.1.1, 1.1.1.21 | fig|287.6620.peg.6361 or fig|287.6620.peg.3763 or fig|287.6620.peg.3577 or fig|287.6620.peg.3890 or fig|287.6620.peg.3578 or fig|287.6620.peg.6112 or fig|287.6620.peg.4794 | -
D-Glyceraldehyde:NAD+ oxidoreductase | H2O + NAD + D-Glyceraldehyde => NADH + 2 H+ + Glycerate | cytosol_0 | 1.2.1.3 | fig|287.6620.peg.5497 or fig|287.6620.peg.395 or fig|287.6620.peg.3898 or fig|287.6620.peg.6241 or fig|287.6620.peg.3757 or fig|287.6620.peg.839 or fig|287.6620.peg.233 or fig|287.6620.peg.1681 | -
propane-1,3-diol:NAD+ 1-oxidoreductase | NAD + 1,3-Propanediol <=> NADH + H+ + 3-Hydroxypropanal | cytosol_0 | 1.1.1.202 | fig|287.6620.peg.3645 or fig|287.6620.peg.3645 | -

Genes: fig|287.6620.peg.1967, fig|287.6620.peg.2617, fig|287.6620.peg.1970, fig|287.6620.peg.6361, fig|287.6620.peg.3763, fig|287.6620.peg.3577, fig|287.6620.peg.3890, fig|287.6620.peg.3578, fig|287.6620.peg.6112, fig|287.6620.peg.4794, fig|287.6620.peg.3645, fig|287.6620.peg.5497, fig|287.6620.peg.395, fig|287.6620.peg.3898, fig|287.6620.peg.6241, fig|287.6620.peg.3757, fig|287.6620.peg.839, fig|287.6620.peg.233, fig|287.6620.peg.1681

Subsystem: Glycerolipid metabolism